Path2Models BMID000000141411: Nicotinate and nicotinamide metabolism
Organism: Thermoplasma volcanium (strain ATCC 51530 / DSM 4299 / JCM 9571 / NBRC 15438 / GSS1)
7 reactions and 4 genes.
The model assigns no subsystems; reactions are grouped by the KEGG pathway of their KEGG reaction, so a group may be only a fragment of its pathway. Arrows are two-way because the pipeline did not curate directions.

reaction | equation | compartment | EC | gene rule | PMID
Nicotinate D-ribonucleotide:diphosphate phosphoribosyltransferase | H(+) + nicotinate + 5-phosphoribosyl diphosphate ⇌ diphosphate(3-) + nicotinate beta-D-ribonucleotide | intracellular | 2.4.2.11 | TVG_RS06650 | -
ATP:nicotinamide-nucleotide adenylyltransferase | H(+) + nicotinate beta-D-ribonucleotide + ATP ⇌ diphosphate(3-) + deamido-NAD(2-) | intracellular | 2.7.7.1, 2.7.7.18 | TVG_RS04555 | -
deamido-NAD+:ammonia ligase (AMP-forming) | H(+) + diphosphate(3-) + AMP + NAD(+) ⇌ NH4(+) + ATP + deamido-NAD(2-) | intracellular | 6.3.1.5, 6.3.5.1 | TVG_RS05465 | -
Deamido-NAD+:L-glutamine amido-ligase (AMP-forming) | H2O + ATP + deamido-NAD(2-) + L-glutamine zwitterion ⇌ H(+) + diphosphate(3-) + AMP + NAD(+) + L-glutamate | intracellular | 6.3.1.5, 6.3.5.1 | TVG_RS05465 | -
ATP:nicotinamide-nucleotide adenylyltransferase | H(+) + ATP + beta-nicotinamide D-ribonucleotide ⇌ diphosphate(3-) + NAD(+) | intracellular | 2.7.7.1, 2.7.7.18 | TVG_RS04555 | -
ATP:NAD+ 2'-phosphotransferase | H(+) + NADP(+) + ADP ⇌ ATP + NAD(+) | intracellular | 2.7.1.23 | TVG_RS05550 | -
NADPH:NAD+ oxidoreductase | NADPH + NAD(+) ⇌ NADH(2-) + NADP(+) | intracellular | 1.6.1.1, 1.6.1.2 | TVG_RS05550 | -